One subsystem of GCA_003697165.2 (dienerlab/2026_strain_course), a genome-scale metabolic model of an organism or community that the file does not name: 4 reactions and 3 genes.

reaction | equation | compartment | EC | gene rule | PMID
butanal:NAD+ oxidoreductase (CoA-acylating) | NAD + CoA + Butanal <-> H+ + NADH + Butyryl-CoA | cytosol | 1.2.1.10 | CP033092_2_1359 or CP033092_2_2599 | -
Deoxyribokinase | ATP + Thyminose -> H+ + ADP + deoxyribose-5-phosphate | cytosol | 2.7.1.15 | - | -
2-deoxy-D-ribose-5-phosphate acetaldehyde-lyase (D-glyceraldehyde-3-phosphate-forming) | deoxyribose-5-phosphate <-> Acetaldehyde + Glyceraldehyde3-phosphate | cytosol | 4.1.2.4 | CP033092_2_3791 | -
acetaldehyde:NAD+ oxidoreductase (CoA-acetylating) | NAD + CoA + Acetaldehyde <-> H+ + NADH + Acetyl-CoA | cytosol | 1.2.1.10 | CP033092_2_1359 or CP033092_2_2599 | -

Genes: CP033092_2_1359, CP033092_2_2599, CP033092_2_3791

Subsystem: 2-deoxy-D-ribose degradation I